One subsystem of Path2Models BMID000000141511, a genome-scale metabolic model of Lactococcus lactis subsp. cremoris (strain MG1363): 8 reactions and 13 genes.
The model assigns no subsystems; reactions are grouped by the KEGG pathway of their KEGG reaction, so a group may be only a fragment of its pathway. Arrows are two-way because the pipeline did not curate directions.

- CoA + acetoacetyl-CoA(4-) <=> 2 acetyl-CoA(4-) in the intracellular. Acetyl-CoA:acetyl-CoA C-acetyltransferase (EC 2.3.1.16, 2.3.1.9), encoded by llmg_0930.
- H(+) + malonyl-CoA(5-) + ADP + phosphate <=> acetyl-CoA(4-) + ATP + bicarbonate in the intracellular. Acetyl-CoA:carbon-dioxide ligase (ADP-forming) (EC 6.4.1.2), encoded by llmg_1777 or llmg_1778 or llmg_1779 or llmg_1782.
- H(+) + ATP + propionate <=> diphosphate(3-) + propanoyl-AMP(1-) in the intracellular. ATP:propanoate adenylyltransferase (EC 2.8.3.1, 6.2.1.1, 6.2.1.17), encoded by llmg_0627.
- H(+) + AMP + propionyl-CoA(4-) <=> CoA + propanoyl-AMP(1-) in the intracellular. Propionyladenylate:CoA propionyltransferase (EC 6.2.1.1, 6.2.1.17), encoded by llmg_0627.
- ATP + propionate <=> propanoyl phosphate + ADP in the intracellular. ATP:propanoate phosphotransferase (EC 2.7.2.1, 2.7.2.15), encoded by llmg_2288 or llmg_2289.
- CoA + propanoyl phosphate <=> propionyl-CoA(4-) + phosphate in the intracellular. propanoyl-CoA:phosphate propanoyltransferase (EC 2.3.1.8, 2.3.1.n10), encoded by llmg_0763.
- formate + propionyl-CoA(4-) <=> CoA + 2-oxobutanoate in the intracellular. propanoyl-CoA:formate C-propanoyltransferase (EC 2.3.1.54), encoded by llmg_0629.
- H(+) + NADH(2-) + 2-oxobutanoate <=> 2-hydroxybutyrate + NAD(+) in the intracellular. 2-Hydroxybutyrate:NAD+ oxidoreductase (EC 1.1.1.27), encoded by llmg_0392 or llmg_1120 or llmg_1429.

Subsystem: Propanoate metabolism